Organism: Morganella morganii subsp. morganii KT
Category: Metabolite Pathway / Metabolic
Propagated by homology from SMP0653498

Description
The metabolism of 1-Acyl-sn-glycero-3-phosphoethanolamine compounds represents a tightly coordinated sequence of biosynthetic and degradative processes that connect lipid metabolism with central carbon pathways such as glycolysis. The pathway typically begins with the formation of glycerol 3-phosphate, generated through the NADPH-dependent reduction of dihydroxyacetone phosphate (DHAP) by glycerol-3-phosphate dehydrogenase, linking the lipid pathway to glycolytic intermediates. This glycerol 3-phosphate then serves as a foundational scaffold for phospholipid biosynthesis. In the first acylation step, glycerol-3-phosphate acyltransferase transfers an acyl group from a corresponding acyl-CoA (such as lauroyl-, myristoyl-, or palmitoyl-CoA) to the sn-1 position, producing a lysophosphatidic acid (LysoPA) species. A second acyl chain, typically unsaturated, is added at the sn-2 position by 1-acylglycerol-3-phosphate O-acyltransferase, forming a fully acylated phosphatidic acid (PA). This PA is then activated by CDP-diglyceride synthetase using cytidine triphosphate (CTP) to yield CDP-diacylglycerol (CDP-DG), a key intermediate in the biosynthesis of phospholipids. Through the action of phosphatidylserine synthase, L-serine is incorporated to form phosphatidylserine (PS), which is subsequently decarboxylated by phosphatidylserine decarboxylase to produce phosphatidylethanolamine (PE). This PE can then undergo N-acylation of its ethanolamine headgroup, catalyzed by phospholipase A1, which transfers an additional acyl group (often saturated) from an acyl-CoA to form 1-Acyl-sn-glycero-3-phosphoethanolamine (N-acyl-PE). At this point, the N-acyl-PE molecule may function as a membrane-associated signaling or structural lipid. However, it can also be routed back into central metabolism. Glycerophosphoryl diester phosphodiesterase hydrolyzes the compound to yield 1-acyl-sn-glycerol 3-phosphate, ethanolamine, and a proton. The liberated ethanolamine is further catabolized by ethanolamine ammonia-lyase, which converts it into acetaldehyde and ammonia. Acetaldehyde is then oxidized by acetaldehyde dehydrogenase in the presence of NAD⁺ and Coenzyme A to form acetyl-CoA, a core metabolic intermediate that feeds directly into the TCA cycle or glycolysis via the acetyl-CoA.

Pathway: 1-Acyl-sn-glycero-3-phosphoglycerol (N-C14:1) metabolism (SMP0698646)